A KEGG organism pathway
Organism: Enterococcus faecalis Symbioflor 1 (Prokaryotes > Bacteria > Bacilli > Enterococcus)
The steps and any description are KEGG's general ones. This genome's genes are matched to them by orthology.

[Reactions]
- Malonyl-CoA + Acyl-carrier protein => Malonyl-[acyl-carrier protein]. Malonyl-CoA + Acyl-carrier protein <=> CoA + Malonyl-[acyl-carrier protein] (R01626, EC 2.3.1.39). Catalysed by [acyl-carrier-protein] S-malonyltransferase: fabD (EFS1_2291).
- Apo-[acyl-carrier protein] => Acyl-carrier protein. CoA + Apo-[acyl-carrier protein] <=> Adenosine 3',5'-bisphosphate + Acyl-carrier protein (R01625, EC 2.7.8.7). Catalysed by holo-[acyl-carrier protein] synthase: acpS (EFS1_0675).

This pathway is Mycolic acid biosynthesis - Enterococcus faecalis Symbioflor 1.
KEGG pathway efs00074
Class: Metabolism > Lipid metabolism
